oleate beta-oxidation in Phaeodactylum tricornutum
Subsystem of 16bestgem Phaeodactylum tricornutum, a genome-scale metabolic model of Phaeodactylum tricornutum. It holds 3 reactions and 14 genes.

1. beta-ketoacyl-CoA thiolase
   2 acetyl-CoA ⇌ acetoacetyl-CoA + CoA  (cytosol)
   Genes: (PHATR_28068) or (PHATRDRAFT_35240) or (PHATRDRAFT_45947) or (PHATRDRAFT_41969) or (PHATRDRAFT_47942) or (PHATRDRAFT_23913) or (PHATRDRAFT_30067)

2. (S)-3-Hydroxybutanoyl-CoA:NAD+ oxidoreductase
   (S)-3-hydroxybutanoyl-CoA + NAD+ ⇌ acetoacetyl-CoA + NADH + H+  (cytosol)
   Genes: (PHATR_28068) or (PHATRDRAFT_39681) or (PHATRDRAFT_41886) or (PHATRDRAFT_35240) or (PHATRDRAFT_43519) or (PHATRDRAFT_55069) or (PHATRDRAFT_17487) or (PHATRDRAFT_11318) or (PHATRDRAFT_47942)

3. RXN-17783
   (5Z)-tetradecenoyl-CoA + an oxidized electron-transfer flavoprotein + H+ → (2E,5Z)-tetradecenoyl-CoA + a reduced electron-transfer flavoprotein  (cytosol)
   Genes: PHATRDRAFT_42907